One subsystem of filtered-Reactions.tbl (DriesClose/Validation-PaRMMoSaHN), a genome-scale metabolic model of an organism or community that the file does not name: 5 reactions and 2 genes.

reaction | equation | compartment | EC | gene rule | PMID
S-Adenosyl-L-methionine:unsaturated-phospholipid methyltransferase (cyclizing) | S-Adenosyl-L-methionine + Phospholipid olefinic fatty acid -> H+ + S-Adenosyl-homocysteine + Phospholipid cyclopropane fatty acid | cytosol | 2.1.1.79 | HFBJIN_20955 or HFBJIN_25540 | -
cyclopropane fatty acid synthase (Phosphatidylethanolamine, n-C16:0) | 2 S-Adenosyl-L-methionine + phosphatidylethanolamine dihexadec-9enoyl -> 3 H+ + 2 S-Adenosyl-homocysteine + cyclopropane phosphatidylethanolamine dihexadec-9,10-cyclo-anoyl | cytosol | 2.1.1.79 | HFBJIN_20955 or HFBJIN_25540 | -
cyclopropane fatty acid synthase (Phosphatidylglycerol, n-C16:0) | 2 S-Adenosyl-L-methionine + Phosphatidylglycerol dihexadec-9-enoyl -> 2 H+ + 2 S-Adenosyl-homocysteine + cyclopropane phosphatidylglycerol dihexadec-9,10-cyclo-anoyl | cytosol | 2.1.1.79 | HFBJIN_20955 or HFBJIN_25540 | -
cyclopropane fatty acid synthase (Phosphatidylethanolamine, n-C18:0) | 2 S-Adenosyl-L-methionine + phosphatidylethanolamine dioctadec-11-enoyl -> 3 H+ + 2 S-Adenosyl-homocysteine + cyclopropane phosphatidylethanolamine dioctadec-11,12-cyclo-anoyl | cytosol | 2.1.1.79 | HFBJIN_20955 or HFBJIN_25540 | -
cyclopropane fatty acid synthase (Phosphatidylglycerol, n-C18:0) | 2 S-Adenosyl-L-methionine + Phosphatidylglycerol dioctadec-11-enoyl -> 2 H+ + 2 S-Adenosyl-homocysteine + cyclopropane phosphatidylglycerol dioctadec-11,12-cyclo-anoyl | cytosol | 2.1.1.79 | HFBJIN_20955 or HFBJIN_25540 | -

Genes: HFBJIN_20955, HFBJIN_25540

Subsystem: cyclopropane fatty acid (CFA) biosynthesis